# 2-Oxocarboxylic acid metabolism - Delphinus delphis (saddleback dolphin)
KEGG pathway ddp01210
Organism: Delphinus delphis (saddleback dolphin) (Eukaryotes > Animals > Mammals > Artiodactyla)
Derived from the reference map by orthology, which does not show that the pathway is active here.
Class: Pathway map

2-Oxocarboxylic acids, also called 2-oxo acids and alpha-keto acids, are the most elementary set of metabolites that includes pyruvate (2-oxopropanoate), 2-oxobutanoate, oxaloacetate (2-oxosuccinate) and 2-oxoglutarate. This diagram illustrates the architecture of chain extension and modification reaction modules for 2-oxocarboxylic acids. The chain extension module RM001 is a tricarboxylic pathway where acetyl-CoA derived carbon is used to extend the chain length by one. The chain modification modules RM002 (including RM032) and RM033, together with a reductive amination step (RC00006 or RC00036), generate basic and branched-chain amino acids, respectively. The modification module RM030 is used in the biosynthesis of glucosinolates, a class of plant secondary metabolites, for conversion to oxime followed by addition of thio-glucose moiety. Furthermore, the chain extension from 2-oxoadipate to 2-oxosuberate is followed by coenzyme B biosynthesis in methonogenic archaea.

## Citrate cycle, first carbon oxidation, oxaloacetate => 2-oxoglutarate (module M00010, complete in this genome)
(1) Oxaloacetate + Acetyl-CoA => Citrate. Citrate + CoA <=> Acetyl-CoA + H2O + Oxaloacetate (R00351, EC 2.3.3.1). Catalysed by citrate synthase: CS (132433780).
(2) Citrate => Isocitrate. Citrate <=> cis-Aconitate + H2O (R01325, EC 4.2.1.3). Catalysed by aconitate hydratase: ACO1 (132427425), ACO2 (132434115). Then: Isocitrate <=> cis-Aconitate + H2O (R01900, EC 4.2.1.3). Catalysed by aconitate hydratase: ACO1, ACO2. Alternatively: Citrate <=> Isocitrate (R01324, EC 4.2.1.3). Catalysed by aconitate hydratase: ACO1, ACO2.
(3) Isocitrate => 2-Oxoglutarate. Isocitrate + NADP+ <=> Oxalosuccinate + NADPH + H+ (R01899, EC 1.1.1.42). Catalysed by isocitrate dehydrogenase: IDH2 (132420726), IDH1 (132428400). Then: Oxalosuccinate <=> 2-Oxoglutarate + CO2 (R00268, EC 1.1.1.42). Catalysed by isocitrate dehydrogenase: IDH2, IDH1. Alternatively: Isocitrate + NADP+ <=> 2-Oxoglutarate + CO2 + NADPH + H+ (R00267, EC 1.1.1.42). Catalysed by isocitrate dehydrogenase: IDH2, IDH1. Alternatively: Isocitrate + NAD+ <=> 2-Oxoglutarate + CO2 + NADH + H+ (R00709, EC 1.1.1.41). Catalysed by isocitrate dehydrogenase (NAD+): IDH3A (132420784), IDH3G (132429344), IDH3B (132437745).

## Further reactions
* 3-Methyl-2-oxobutanoic acid <=> L-Valine. L-Valine + 2-Oxoglutarate <=> 3-Methyl-2-oxobutanoic acid + L-Glutamate (R01214, EC 2.6.1.42). Catalysed by branched-chain amino acid aminotransferase: BCAT2 (132416009), BCAT1 (132434465).
* (S)-3-Methyl-2-oxopentanoic acid <=> L-Isoleucine. L-Isoleucine + 2-Oxoglutarate <=> (S)-3-Methyl-2-oxopentanoic acid + L-Glutamate (R02199, EC 2.6.1.42). Catalysed by branched-chain amino acid aminotransferase: BCAT2, BCAT1.
* L-Glutamate => N-Acetyl-L-glutamate. Acetyl-CoA + L-Glutamate <=> CoA + N-Acetyl-L-glutamate (R00259, EC 2.3.1.1). Catalysed by N-acetylglutamate synthase: NAGS (132415009).
* N-Acetylornithine => L-Ornithine. N-Acetylornithine + H2O <=> Acetate + L-Ornithine (R00669, EC 3.5.1.14). Catalysed by aminoacylase: ACY1 (132432343).
* 2-Oxoglutarate <=> L-Glutamate. L-Alanine + 2-Oxoglutarate <=> Pyruvate + L-Glutamate (R00258, EC 2.6.1.2). Catalysed by alanine transaminase: GPT (132413339), GPT2 (132416569).
* Links 2-Oxoglutarate + L-Phenylalanine and L-Glutamate + Phenylpyruvate. L-Phenylalanine + 2-Oxoglutarate <=> Phenylpyruvate + L-Glutamate (R00694, EC 2.6.1.1). Catalysed by aspartate aminotransferase, cytoplasmic: GOT1L1 (132417587), GOT1 (132439718); aspartate aminotransferase, mitochondrial: GOT2 (132416510).
* Links 2-Oxoglutarate + L-Tyrosine and L-Glutamate + 3-(4-Hydroxyphenyl)pyruvate. L-Tyrosine + 2-Oxoglutarate <=> 3-(4-Hydroxyphenyl)pyruvate + L-Glutamate (R00734, EC 2.6.1.1). Catalysed by aspartate aminotransferase, cytoplasmic: GOT1L1, GOT1; aspartate aminotransferase, mitochondrial: GOT2.
* 2-Oxoglutarate => Succinyl-CoA. 2-Oxoglutarate + CoA + NAD+ <=> Succinyl-CoA + CO2 + NADH + H+ (R08549, EC 1.2.1.105). Catalysed by 2-oxoglutarate dehydrogenase E1 component: OGDH (132430879), OGDHL (132439388); dihydrolipoyl dehydrogenase: DLD (132430913); 2-oxoglutarate dehydrogenase E2 component (dihydrolipoamide succinyltransferase): DLST (132420113).
* 2-Oxoadipate => Glutaryl-CoA. 2-Oxoadipate + CoA + NAD+ <=> Glutaryl-CoA + CO2 + NADH + H+ (R01933, EC 1.2.1.-). Catalysed by dihydrolipoyl dehydrogenase: DLD; 2-oxoglutarate dehydrogenase E2 component (dihydrolipoamide succinyltransferase): DLST; 2-oxoadipate dehydrogenase E1 component: DHTKD1 (132421032).
* 2-Oxoadipate <=> L-2-Aminoadipate. L-2-Aminoadipate + 2-Oxoglutarate <=> 2-Oxoadipate + L-Glutamate (R01939, EC 2.6.1.39). Catalysed by kynurenine/2-aminoadipate aminotransferase: 132427613, 132427614.
* Pyruvate => Acetyl-CoA. Pyruvate + CoA + NAD+ <=> Acetyl-CoA + CO2 + NADH + H+ (R00209, EC 1.2.1.104). Catalysed by pyruvate dehydrogenase E1 component subunit alpha: 132418742, 132418743, PDHA2 (132425291); pyruvate dehydrogenase E1 component subunit beta: PDHB (132432414); dihydrolipoyl dehydrogenase: DLD; pyruvate dehydrogenase E2 component (dihydrolipoyllysine-residue acetyltransferase): DLAT (132429533).
* 3-Methyl-2-oxobutanoic acid => 2-Methylpropanoyl-CoA. 3-Methyl-2-oxobutanoic acid + CoA + NAD+ <=> 2-Methylpropanoyl-CoA + CO2 + NADH + H+ (R01210, EC 1.2.1.25). Catalysed by 2-oxoisovalerate dehydrogenase E1 component subunit alpha: BCKDHA (132416470); 2-oxoisovalerate dehydrogenase E1 component subunit beta: BCKDHB (132437089); dihydrolipoyl dehydrogenase: DLD; 2-oxoisovalerate dehydrogenase E2 component (dihydrolipoyl transacylase): DBT (132434579).
* 2-Oxobutanoate <=> (S)-2-Aminobutanoate. (S)-2-Aminobutanoate + 2-Oxoglutarate <=> 2-Oxobutanoate + L-Glutamate (R10991, EC 2.6.1.42). Catalysed by branched-chain amino acid aminotransferase: BCAT2, BCAT1.
* 2-Oxobutanoate <=> (S)-2-Aminobutanoate. L-Alanine + 2-Oxobutanoate <=> Pyruvate + (S)-2-Aminobutanoate (R10992, EC 2.6.1.44). Catalysed by alanine-glyoxylate transaminase / (R)-3-amino-2-methylpropionate-pyruvate transaminase: AGXT2 (132423639).
* (S)-3-Methyl-2-oxopentanoic acid => (S)-2-Methylbutanoyl-CoA. (S)-3-Methyl-2-oxopentanoic acid + CoA + NAD+ <=> (S)-2-Methylbutanoyl-CoA + CO2 + NADH + H+ (R03171, EC 1.2.1.25). Catalysed by 2-oxoisovalerate dehydrogenase E1 component subunit alpha: BCKDHA; 2-oxoisovalerate dehydrogenase E1 component subunit beta: BCKDHB; dihydrolipoyl dehydrogenase: DLD; 2-oxoisovalerate dehydrogenase E2 component (dihydrolipoyl transacylase): DBT.
* Oxaloacetate <=> L-Aspartate. L-Aspartate + 2-Oxoglutarate <=> Oxaloacetate + L-Glutamate (R00355, EC 2.6.1.1). Catalysed by aspartate aminotransferase, cytoplasmic: GOT1L1, GOT1; aspartate aminotransferase, mitochondrial: GOT2.
* 4-Methyl-2-oxopentanoate <=> L-Leucine. L-Leucine + 2-Oxoglutarate <=> 4-Methyl-2-oxopentanoate + L-Glutamate (R01090, EC 2.6.1.42). Catalysed by branched-chain amino acid aminotransferase: BCAT2, BCAT1.
* 4-Methyl-2-oxopentanoate => 3-Methylbutanoyl-CoA. 4-Methyl-2-oxopentanoate + CoA + NAD+ <=> 3-Methylbutanoyl-CoA + CO2 + NADH + H+ (R01651, EC 1.2.1.25). Catalysed by 2-oxoisovalerate dehydrogenase E1 component subunit alpha: BCKDHA; 2-oxoisovalerate dehydrogenase E1 component subunit beta: BCKDHB; dihydrolipoyl dehydrogenase: DLD; 2-oxoisovalerate dehydrogenase E2 component (dihydrolipoyl transacylase): DBT.
* L-Alanine <=> Pyruvate. L-Alanine + Glyoxylate <=> Pyruvate + Glycine (R00369, EC 2.6.1.44). Catalysed by alanine-glyoxylate transaminase / (R)-3-amino-2-methylpropionate-pyruvate transaminase: AGXT2; alanine-glyoxylate transaminase / serine-glyoxylate transaminase / serine-pyruvate transaminase: AGXT (132428251).
* Links 2-Oxo-5-methylthiopentanoic acid and Homomethionine. 2-Oxo-5-methylthiopentanoic acid + L-Amino acid <=> Homomethionine + 2-Oxo acid (R08622, EC 2.6.1.-). Catalysed by branched-chain amino acid aminotransferase: BCAT2, BCAT1.
* Links 2-Oxo-6-methylthiohexanoic acid and Dihomomethionine. 2-Oxo-6-methylthiohexanoic acid + L-Amino acid <=> Dihomomethionine + 2-Oxo acid (R08626, EC 2.6.1.-). Catalysed by branched-chain amino acid aminotransferase: BCAT2, BCAT1.

## Modules complete in this genome
* Lysine degradation, lysine => saccharopine => acetoacetyl-CoA (M00032)
* Citrate cycle, first carbon oxidation, oxaloacetate => 2-oxoglutarate (M00010)
* Citrate cycle, second carbon oxidation, 2-oxoglutarate => oxaloacetate (M00011)
* Pyruvate oxidation, pyruvate => acetyl-CoA (M00307)
